EMBL GEMs Staphylococcus cohnii subsp cohnii 532: Glyoxylate Metabolism
Organism: Staphylococcus cohnii subsp cohnii 532
3 reactions and 3 genes.
The model file names no subsystems; reactions are grouped by the subsystem or pathway that their identifiers have in BiGG, VMH, KEGG or MetaCyc, so a group may be only a fragment of its pathway.

1. Glycerate kinase (GLYCK), EC 2.7.1.31
   ATP + (R)-Glycerate => 3-Phospho-D-glycerate + ADP + H+  (cytosol)
   Genes: WP_046206605.1 or WP_046207418.1

2. Glycolate dehydrogenase (NAD) (GLYCLTDx), EC 1.1.1.79
   Glyoxylate + H+ + NADH => Glycolate + NAD+  (cytosol)
   Genes: WP_046207514.1

3. Glycolate dehydrogenase (NADP) (GLYCLTDy), EC 1.1.1.79
   Glyoxylate + H+ + NADPH => Glycolate + NADP+  (cytosol)
   Genes: WP_046207514.1

Genes: WP_046206605.1, WP_046207418.1, WP_046207514.1